A KEGG organism pathway
Organism: Wolbachia endosymbiont of Drosophila willistoni (Prokaryotes > Bacteria > Alphaproteobacteria > Wolbachia)
Derived from the reference map by orthology, which does not show that the pathway is active here.
Only part of this genome's gene assignments is listed here.

Reactions
Glycine => L-Serine. 5,10-Methylenetetrahydrofolate + Glycine + H2O <=> Tetrahydrofolate + L-Serine (R00945, EC 2.1.2.1). Catalysed by glycine hydroxymethyltransferase: glyA (ABL518_00875).
2-Phospho-D-glycerate <=> Phosphoenolpyruvate. 2-Phospho-D-glycerate <=> Phosphoenolpyruvate + H2O (R00658, EC 4.2.1.11). Catalysed by enolase 1/2/3: eno (ABL518_03740).
Oxaloacetate => (S)-Malate. (S)-Malate + NAD+ <=> Oxaloacetate + NADH + H+ (R00342, EC 1.1.1.37). Catalysed by malate dehydrogenase: mdh (ABL518_06445).
(2R)-3-Sulfolactate => 3-Sulfopyruvate. (2R)-3-Sulfolactate + NAD+ <=> 3-Sulfopyruvate + NADH + H+ (R07136, EC 1.1.1.37). Catalysed by malate dehydrogenase: mdh.
D-Fructose 1,6-bisphosphate => D-Fructose 6-phosphate. D-Fructose 1,6-bisphosphate + H2O <=> D-Fructose 6-phosphate + Orthophosphate (R00762, EC 3.1.3.11). Catalysed by fructose-1,6-bisphosphatase II: glpX (ABL518_05370).
L-Serine => 5,10-Methylenetetrahydromethanopterin. L-Serine + 5,6,7,8-Tetrahydromethanopterin <=> 5,10-Methylenetetrahydromethanopterin + Glycine + H2O (R09099, EC 2.1.2.1). Catalysed by glycine hydroxymethyltransferase: glyA.
2-Phospho-D-glycerate <=> 3-Phospho-D-glycerate (R01518, EC 5.4.2.12). Catalysed by 2,3-bisphosphoglycerate-independent phosphoglycerate mutase: gpmI (ABL518_06230).

This pathway is Methane metabolism - Wolbachia endosymbiont of Drosophila willistoni.
KEGG pathway wenw00680
Class: Metabolism > Energy metabolism

Methane is metabolized principally by methanotrophs and methanogens in the global carbon cycle. Methanotrophs consume methane as the only source of carbon, while methanogens produce methane as a metabolic byproduct. Methylotrophs, which are microorganisms that can obtain energy for growth by oxidizing one-carbon compounds, such as methanol and methane, are situated between methanotrophs and methanogens. Methanogens can obtain energy for growth by converting a limited number of substrates to methane under anaerobic conditions. Three types of methanogenic pathways are known: CO2 to methane, methanol to methane, and acetate to methane. Methanogens use 2-mercaptoethanesulfonate (CoM; coenzyme M) as the terminal methyl carrier in methanogenesis and have four enzymes for CoM biosynthesis. Coenzyme B-Coenzyme M heterodisulfide reductase (Hdr), requiring for the final reaction steps of methanogenic pathway, is divided into two types: cytoplasmic HdrABC in most methanogens and membrane-bound HdrED in Methanosarcina species. In methanotrophs and methyltrophs methane is oxidized to form formaldehyde, which is at the diverging point for further oxidation to CO2 for energy source and assimilation for biosynthesis. There are three pathways that convert formaldehyde to C2 or C3 compounds: serine pathway, ribulose monophosphate pathway, and xylulose monophosphate pathway. The first two pathways are found in prokaryotes and the third is found in yeast. As a special case of methylotrophs, various amines can be used as carbon sources in trimethylamine metabolism.
